Aromatic Compounds Degradation, B Ketoadipate pathway in an organism or community that the file does not name
Subsystem of SRR9206390.asm1 (Gibbons-Lab/2021_microbiome_course_data), a genome-scale metabolic model of an organism or community that the file does not name. It holds 4 reactions.
The model file names no subsystems; reactions are grouped by the subsystem or pathway that their identifiers have in BiGG, VMH, KEGG or MetaCyc, so a group may be only a fragment of its pathway.

- 5-Oxo-4,5-dihydrofuran-2-acetate + H2O → 3-Oxoadipate + H+ in the cytosol. 3-oxoadipate enol-lactone hydrolase (EC 3.1.1.24), no gene assigned.
- 3-Oxoadipate + Succinyl-CoA → 3-Oxoadipyl-CoA + Succinate in the cytosol. 3-oxoadipate CoA-transferase (EC 2.8.3.6), no gene assigned.
- 3,4-Dihydroxybenzoate + O2 → Cis,cis-Butadiene-1,2,4-tricarboxylate + 2 H+ in the cytosol. Protocatechuate 3 4 dioxygenase (EC 1.13.11.3), no gene assigned.
- Cis,cis-Butadiene-1,2,4-tricarboxylate + H+ → 4-Carboxymuconolactone in the cytosol. 3 carboxy cis cis muconate cycloisomerase (EC 5.5.1.2), no gene assigned.